Glutathione metabolism in Lactiplantibacillus plantarum
Subsystem of Lactobacillus plantarum strain Nizo2485 (Tjmoutinho/Lactobacillus), a genome-scale metabolic model of Lactiplantibacillus plantarum. It holds 5 reactions and 5 genes.
The model file names no subsystems; reactions are grouped by the subsystem or pathway that their identifiers have in BiGG, VMH, KEGG or MetaCyc, so a group may be only a fragment of its pathway.

1. L-cysteinylglycine dipeptidase (rxn00650_c), EC 3.4.11.1, 3.4.11.2, 3.4.11.23
   H2O + Cys-Gly <=> Glycine + L-Cysteine  (cytosol)
   Genes: 1590_._204_._peg_._2295 or 1590_._204_._peg_._472

2. gamma-L-Glutamyl-L-cysteine:glycine ligase (ADP-forming) (rxn00351_c), EC 6.3.2.3
   ATP + Glycine + gamma-Glutamylcysteine => ADP + Phosphate + GSH + H+  (cytosol)
   Genes: 1590_._204_._peg_._2653

3. Glutathione:hydrogen-peroxide oxidoreductase (rxn00205_c), EC 1.11.1.9
   H2O2 + 2 GSH => 2 H2O + Oxidized glutathione  (cytosol)
   Genes: 1590_._204_._peg_._2327 or 1590_._204_._peg_._2327

4. Thiosulfate:thiol sulfurtransferase (rxn06060_c), EC 2.8.1.3
   2 GSH + H2S2O3 <=> H+ + Sulfite + Oxidized glutathione + H2S  (cytosol)
   Genes: 1590_._204_._peg_._3260

5. L-Glutamate:L-cysteine gamma-ligase (ADP-forming) (rxn00646_c), EC 6.3.2.2
   ATP + L-Glutamate + L-Cysteine => ADP + Phosphate + H+ + gamma-Glutamylcysteine  (cytosol)
   Genes: 1590_._204_._peg_._2653